KBase model GCF_000011325.1: Citric Acid Cycle
Organism: Corynebacterium glutamicum ATCC 13032
3 reactions and 3 genes.
The model file names no subsystems; reactions are grouped by the subsystem or pathway that their identifiers have in BiGG, VMH, KEGG or MetaCyc, so a group may be only a fragment of its pathway.

1. fumarate reductase, EC 1.3.99.1
   Fumarate + 2-Demethylmenaquinol 8 ⇌ Succinate + 2-Demethylmenaquinone 8  (cytosol)
   Genes: CGL_RS01905 [NCgl0360] or (CGL_RS01905 [NCgl0360] and CGL_RS01910 [NCgl0361])

2. fumarate reductase, EC 1.3.99.1
   Fumarate + Menaquinol 8 ⇌ Succinate + Menaquinone 8  (cytosol)
   Genes: CGL_RS01905 [NCgl0360] or (CGL_RS01905 [NCgl0360] and CGL_RS01910 [NCgl0361])

3. Malate dehydrogenase (menaquinone 8 as acceptor), EC 1.1.99.16
   L-Malate + Menaquinone 8 → Oxaloacetate + Menaquinol 8  (cytosol)
   Genes: mqo [NCgl1926]